trehalose degradation II (cytosolic) in an organism or community that the file does not name
Subsystem of GCA_003086375-draft (mjrimon/Sulfolobus-panGEM), a genome-scale metabolic model of an organism or community that the file does not name. It holds 6 reactions and 1 gene.

1. alpha,alpha-Trehalose glucohydrolase (rxn00007_c0), EC 3.2.1.28
   H2O + TRHL -> 2 D-Glucose  (cytosol)
   Genes: PVU70944.1

2. ATP:D-glucose 6-phosphotransferase (rxn00216_c0), EC 2.7.1.1, 2.7.1.2
   D-Glucose + ATP -> H+ + ADP + D-glucose-6-phosphate  (cytosol)

3. R06103 (rxn15002_c0), EC 3.2.1.28
   H2O + TRHL -> 2 ALPHA-D-GLUCOSE  (cytosol)
   Genes: PVU70944.1

4. ATP:alpha-D-glucose 6-phosphotransferase (rxn15249_c0), EC 2.7.1.1, 2.7.1.2
   ATP + ALPHA-D-GLUCOSE -> H+ + ADP + 6-O-phosphonato-alpha-D-glucopyranose  (cytosol)

5. Trehalase (rxn29921_c0), EC 3.2.1.28
   H2O + TRHL -> 2 beta-D-Glucose  (cytosol)
   Genes: PVU70944.1

6. ATP:beta-D-glucose 6-phosphotransferase (rxn01169_c0), EC 2.7.1.1, 2.7.1.2
   ATP + beta-D-Glucose -> H+ + ADP + beta-D-Glucose 6-phosphate  (cytosol)